EMBL GEMs Morganella morganii subsp morganii KT: Fatty Acid Metabolism
Organism: Morganella morganii subsp morganii KT
3 reactions and 4 genes.
The model file names no subsystems; reactions are grouped by the subsystem or pathway that their identifiers have in BiGG, VMH, KEGG or MetaCyc, so a group may be only a fragment of its pathway.

reaction | equation | compartment | EC | gene rule | PMID
FAO1: Fatty acid oxidation (tetradecanoate) | ATP + 7 CoA + 6 FAD + 6 H2O + 6 NAD+ + Tetradecanoate (n-C14:0) → 7 Acetyl-CoA + AMP + 6 FADH2 + 6 H+ + 6 NADH + Diphosphate | cytosol | - | WP_004237507.1 and WP_004237842.1 and WP_004238219.1 and WP_004238221.1 | -
FAO2: Fatty acid oxidation (n-C16:0) | ATP + 8 CoA + 7 FAD + 7 H2O + Hexadecanoate (n-C16:0) + 7 NAD+ → 8 Acetyl-CoA + AMP + 7 FADH2 + 7 H+ + 7 NADH + Diphosphate | cytosol | - | WP_004237507.1 and WP_004237842.1 and WP_004238219.1 and WP_004238221.1 | -
FAO3: Fatty acid oxidation (octadecanoate) | ATP + 9 CoA + 8 FAD + 8 H2O + 8 NAD+ + Octadecanoate (n-C18:0) → 9 Acetyl-CoA + AMP + 8 FADH2 + 8 H+ + 8 NADH + Diphosphate | cytosol | - | WP_004237507.1 and WP_004237842.1 and WP_004238219.1 and WP_004238221.1 | -